One subsystem of TEST_PS_utrecht_gapfilled_RCH2-galactose (NJPBioInfoProjects/bf768_final_project_psimiae_database), a genome-scale metabolic model of an organism or community that the file does not name: 7 reactions.
The model file names no subsystems; reactions are grouped by the subsystem or pathway that their identifiers have in BiGG, VMH, KEGG or MetaCyc, so a group may be only a fragment of its pathway.

reaction | equation | compartment | EC | gene rule | PMID
sedoheptulose-7-phosphate:D-glyceraldehyde-3-phosphate glyceronetransferase | D-Erythrose4-phosphate + D-fructose-6-phosphate => Sedoheptulose7-phosphate + Glyceraldehyde3-phosphate | cytosol | 2.2.1.2 | - | -
2-deoxy-D-ribose-5-phosphate acetaldehyde-lyase (D-glyceraldehyde-3-phosphate-forming) | Acetaldehyde + Glyceraldehyde3-phosphate => deoxyribose-5-phosphate | cytosol | 4.1.2.4 | - | -
2-Deoxy-D-ribose 1-phosphate 1,5-phosphomutase | deoxyribose-5-phosphate => deoxyribose-1-phosphate | cytosol | 5.4.2.7 | - | -
Sedoheptulose-7-phosphate:D-glyceraldehyde-3-phosphate glycolaldehyde transferase | Sedoheptulose7-phosphate + Glyceraldehyde3-phosphate => D-Xylulose5-phosphate + ribose-5-phosphate | cytosol | 2.2.1.1 | - | -
D-Ribulose-5-phosphate 3-epimerase | D-Xylulose5-phosphate => D-Ribulose5-phosphate | cytosol | 5.1.3.1 | - | -
D-ribose-5-phosphate aldose-ketose-isomerase | D-Ribulose5-phosphate => ribose-5-phosphate | cytosol | 5.3.1.6 | - | -
ATP:ribose-1,5-bisphosphate phosphotransferase | Ribose 1,5-bisphosphate + ATP => PRPP + H+ + ADP | cytosol | 2.7.4.23 | - | -

Subsystem: Pentose phosphate pathway